Cofactor and Prosthetic Group Biosynthesis, Porphyrin and Chlorophyll Metabolism in an organism or community that the file does not name
Subsystem of bigg_universe (cdanielmachado/carveme), a genome-scale metabolic model of an organism or community that the file does not name. It holds 4 reactions.
The model file names no subsystems; reactions are grouped by the subsystem or pathway that their identifiers have in BiGG, VMH, KEGG or MetaCyc, so a group may be only a fragment of its pathway.

- Reduced FMN + H2O + O2 <-> 5,6-Dimethylbenzimidazole + 1,2-Dioxopropanoic acid + D-Erythrose 4-phosphate + Urea in the cytosol. Cobalamin biosynthesis, no gene assigned. MetaNetX MNXR96311.
- 2 ATP + 2 L-Glutamine + H2O + Hydrogenobyrinate <-> 2 ADP + 2 L-Glutamate + 2 H+ + Hydrogenobyrinate a,c diamide + Diphosphate in the cytosol. Hydrogenobyrinic acid a c diamide synthase  glutamine hydrolysing, no gene assigned.
- ATP + Co2+ + H2O + Hydrogenobyrinate a,c diamide <-> ADP + Cob(II)yrinate a,c diamide + 2 H+ + Phosphate in the cytosol. Cobaltochelatase (EC 6.6.1.2), no gene assigned. Rhea 15341, 15342; KEGG R05227; MetaNetX MNXR138179.
- 2 H+ + NADH + O2 + Precorrin 3 A <-> H2O + NAD+ + Precorrin 3B in the cytosol. Precorrin 3A + Oxygen <=> Precorrin 3B (NAD), no gene assigned.